Pathway: Sulfur cycle - Uloborus diversus
KEGG pathway udv01320
Organism: Uloborus diversus (Eukaryotes > Animals > other Arthropods > Chelicerates)
Derived from the reference map by orthology, which does not show that the pathway is active here.
Only part of this genome's gene assignments is listed here.
Class: Pathway map

Reactions:
* Sulfate => Adenylyl sulfate. ATP + Sulfate <=> Diphosphate + Adenylyl sulfate (R00529, EC 2.7.7.4). Catalysed by 3'-phosphoadenosine 5'-phosphosulfate synthase: Papss (129235124).
* Adenylyl sulfate => 3'-Phosphoadenylyl sulfate. ATP + Adenylyl sulfate <=> ADP + 3'-Phosphoadenylyl sulfate (R00509, EC 2.7.1.25). Catalysed by 3'-phosphoadenosine 5'-phosphosulfate synthase: Papss.
